# Oxidative phosphorylation - Burkholderia pseudomallei 668
KEGG pathway bpd00190
Organism: Burkholderia pseudomallei 668 (Prokaryotes > Bacteria > Betaproteobacteria > Burkholderia)
Genes are placed on KEGG's reference pathway by orthology. The organism may not use every step.
Class: Metabolism > Energy metabolism

Reactions:
- Succinate + Quinone => Fumarate + Hydroquinone. Quinone + Succinate <=> Hydroquinone + Fumarate (R02164, EC 1.3.5.1). Catalysed by succinate dehydrogenase flavoprotein subunit: sdhA (BURPS668_A2470); succinate dehydrogenase iron-sulfur subunit: sdhB (BURPS668_A2469), BURPS668_A3178; succinate dehydrogenase cytochrome b subunit: sdhC (BURPS668_A2472); succinate dehydrogenase membrane anchor subunit: sdhD (BURPS668_A2471).
- Ubiquinone + NADH + H+ => Ubiquinol + NAD+. Ubiquinone + NADH + H+ + 4 H+ <=> Ubiquinol + NAD+ + 4 H+ (R11945, EC 7.1.1.2). Catalysed by NADH-quinone oxidoreductase subunit A: nuoA (BURPS668_1290); NADH-quinone oxidoreductase subunit B: nuoB (BURPS668_1291), BURPS668_3570; NADH-quinone oxidoreductase subunit C: nuoC (BURPS668_1292); NADH-quinone oxidoreductase subunit D: nuoD (BURPS668_1293); NADH-quinone oxidoreductase subunit E: nuoE (BURPS668_1294); NADH-quinone oxidoreductase subunit F: nuoF (BURPS668_1295); NADH-quinone oxidoreductase subunit G: nuoG (BURPS668_1296); NADH-quinone oxidoreductase subunit H: nuoH (BURPS668_1297); NADH-quinone oxidoreductase subunit I: nuoI (BURPS668_1298); NADH-quinone oxidoreductase subunit J: nuoJ (BURPS668_1299); NADH-quinone oxidoreductase subunit K: nuoK (BURPS668_1300); NADH-quinone oxidoreductase subunit L: nuoL (BURPS668_1301); NADH-quinone oxidoreductase subunit M: nuoM (BURPS668_1302); NADH-quinone oxidoreductase subunit N: nuoN (BURPS668_1303).

Other genes on the map:
- ndh (BURPS668_A2545): NADH dehydrogenase [K03885; EC 1.6.5.9]
- petA (BURPS668_3650): ubiquinol-cytochrome c reductase, iron-sulfur subunit [K00411; EC 7.1.1.8]
- petB (BURPS668_3649): ubiquinol-cytochrome c reductase, cytochrome b [K00412]
- petC (BURPS668_3648): ubiquinol-cytochrome c reductase, cytochrome c1 [K00413]
- cyoE (BURPS668_0499): protoheme IX farnesyltransferase [K02257; EC 2.5.1.141]
- cyoD (BURPS668_2717): cytochrome o ubiquinol oxidase, subunit IV [K02300]
- cyoD (BURPS668_A2713): ubiquinol oxidase, subunit IV [K02300]
- BURPS668_0494: cytochrome c oxidase, subunit III [K02276; EC 7.1.1.9]
- BURPS668_1353: cytochrome c oxidase, subunit I [K02274; EC 7.1.1.9]
- ctaD_2 (BURPS668_A0137): cytochrome c oxidase, subunit I [K02274; EC 7.1.1.9]
- ctaD_1 (BURPS668_0490): cytochrome c oxidase, subunit I [K02274; EC 7.1.1.9]
- BURPS668_0770: cytochrome c oxidase, subunit I/subunit III [K15408; EC 7.1.1.9]
- BURPS668_1352: cytochrome c oxidase, subunit II [K02275; EC 7.1.1.9]
- BURPS668_0771: cytochrome c oxidase, subunit II [K02275; EC 7.1.1.9]
- BURPS668_2257: putative cytochrome c oxidase subunit [K02275; EC 7.1.1.9]
- BURPS668_0489: cytochrome c oxidase, subunit II [K02275; EC 7.1.1.9]
- BURPS668_0492: cytochrome c oxidase assembly protein, CtaG/Cox11 family [K02258]
- BURPS668_0498: cytochrome oxidase assembly protein [K02259; EC 1.17.99.9]
- cyoC (BURPS668_A2714): cytochrome o ubiquinol oxidase, subunit III [K02299]
- cyoC (BURPS668_2716): cytochrome o ubiquinol oxidase, subunit III [K02299]
- cyoB (BURPS668_2715): cytochrome o ubiquinol oxidase, subunit I [K02298; EC 7.1.1.3]
- cyoB (BURPS668_A2715): cytochrome o ubiquinol oxidase, subunit I [K02298; EC 7.1.1.3]
- cyoA (BURPS668_2714): cytochrome o ubiquinol oxidase, subunit II [K02297; EC 7.1.1.3]
- cyoA (BURPS668_A2716): cytochrome o ubiquinol oxidase, subunit II [K02297; EC 7.1.1.3]
- cydA (BURPS668_0545): cytochrome d ubiquinol oxidase, subunit I [K00425; EC 7.1.1.7]
- cioA (BURPS668_A0428): cyanide-insensitive terminal oxidase CioA [K00425; EC 7.1.1.7]
- BURPS668_A1966: cytochrome D ubiquinol oxidase subunit I [K00425; EC 7.1.1.7]
- cydB (BURPS668_0544): cytochrome d ubiquinol oxidase, subunit II [K00426; EC 7.1.1.7]
- cydB (BURPS668_A1965): cytochrome d ubiquinol oxidase, subunit II [K00426; EC 7.1.1.7]
- cioB (BURPS668_A0427): cyanide-insensitive terminal oxidase CioB [K00426; EC 7.1.1.7]
- ybgT (BURPS668_2078): cyd operon protein YbgT [K00424; EC 7.1.1.7]
- ybgT (BURPS668_0543): cyd operon protein YbgT [K00424; EC 7.1.1.7]
- BURPS668_3816: cytochrome c family protein [K08738]
- BURPS668_1018: cytochrome c family protein [K08738]
- atpA (BURPS668_A2787): ATP synthase F1, alpha subunit [K02111; EC 7.1.2.2, 7.2.2.1]
- atpA (BURPS668_3970): ATP synthase F1, alpha subunit [K02111; EC 7.1.2.2, 7.2.2.1]
- atpD (BURPS668_A2794): ATP synthase F1, beta subunit [K02112; EC 7.1.2.2, 7.2.2.1]
- atpD (BURPS668_3968): ATP synthase F1, beta subunit [K02112; EC 7.1.2.2, 7.2.2.1]
- BURPS668_A2786: putative ATP synthase F1, gamma subunit [K02115]
- atpG (BURPS668_3969): ATP synthase F1, gamma subunit [K02115]
- atpH (BURPS668_3971): ATP synthase F1, delta subunit [K02113]
- BURPS668_A2793: putative ATP synthase F1, epsilon subunit [K02114]
- atpC (BURPS668_3967): ATP synthase F1, epsilon subunit [K02114]
- atpB (BURPS668_3974): ATP synthase F0, A subunit [K02108]
- atpB (BURPS668_A2790): ATP synthase F0, A subunit [K02108]
- BURPS668_A2788: putative ATP synthase F0, B subunit [K02109]
- atpF (BURPS668_3972): ATP synthase F0, B subunit [K02109]
- atpE (BURPS668_3973): ATP synthase F0, C subunit [K02110]
- atpE (BURPS668_A2789): ATP synthase F0, C subunit [K02110]
- ppa (BURPS668_1078): inorganic diphosphatase [K01507; EC 3.6.1.1]
- ppk (BURPS668_1492): polyphosphate kinase [K00937; EC 2.7.4.1]
- BURPS668_A1813: polyphosphate kinase 2 family protein [K22468; EC 2.7.4.34]

Modules complete in this genome:
- Cytochrome bd ubiquinol oxidase (M00153)
- NADH:quinone oxidoreductase, prokaryotes (M00144)
- Succinate dehydrogenase, prokaryotes (M00149)
- Cytochrome bc1 complex respiratory unit (M00151)
- Cytochrome c oxidase, prokaryotes (M00155)
- Cytochrome o ubiquinol oxidase (M00417)
- F-type ATPase, prokaryotes and chloroplasts (M00157)
